model_irr (antoniofranky/COCOA.jl): Glycine and Serine Metabolism
Organism: Escherichia coli str. K-12 substr. MG1655
15 reactions and 13 genes.

1. phosphoglycerate dehydrogenase (PGCD), EC 1.1.1.95
   3-Phospho-D-glycerate + Nicotinamide adenine dinucleotide → 3-Phosphohydroxypyruvate + H+ + Nicotinamide adenine dinucleotide - reduced  (cytosol)
   Genes: serA [b2913]

2. phosphoserine transaminase (PSERT), EC 2.6.1.52
   3-Phosphohydroxypyruvate + L-Glutamate → 2-Oxoglutarate + O-Phospho-L-serine  (cytosol)
   Genes: serC [b0907]

3. phosphoserine phosphatase (L-serine) (PSP_L), EC 3.1.3.3
   H2O + O-Phospho-L-serine → Phosphate + L-Serine  (cytosol)
   Genes: serB [b4388]

4. glycine hydroxymethyltransferase, reversible (GHMT2r_f), EC 2.1.2.1
   L-Serine + 5,6,7,8-Tetrahydrofolate → Glycine + H2O + 5,10-Methylenetetrahydrofolate  (cytosol)
   Genes: glyA [b2551]

5. glycine hydroxymethyltransferase, reversible (GHMT2r_b), EC 2.1.2.1
   Glycine + H2O + 5,10-Methylenetetrahydrofolate → L-Serine + 5,6,7,8-Tetrahydrofolate  (cytosol)
   Genes: glyA [b2551]

6. L-serine dehydrogenase (LSERDHr_f), EC 1.1.1.276
   Nicotinamide adenine dinucleotide phosphate + L-Serine → 2-Aminomalonate semialdehyde + H+ + Nicotinamide adenine dinucleotide phosphate - reduced  (cytosol)
   Genes: ydfG [b1539]

7. L-serine dehydrogenase (LSERDHr_b), EC 1.1.1.276
   2-Aminomalonate semialdehyde + H+ + Nicotinamide adenine dinucleotide phosphate - reduced → Nicotinamide adenine dinucleotide phosphate + L-Serine  (cytosol)
   Genes: ydfG [b1539]

8. L-serine deaminase (SERD_L), EC 4.3.1.17
   L-Serine → Ammonium + Pyruvate  (cytosol)
   Genes: tdcG [b4471] or sdaA [b1814] or sdaB [b2797] or tnaA [b3708]

9. D-serine dehydrogenase (DSERDHr_b)
   2-Aminomalonate semialdehyde + H+ + Nicotinamide adenine dinucleotide phosphate - reduced → Nicotinamide adenine dinucleotide phosphate + D-Serine  (cytosol)
   Genes: ydfG [b1539]

10. D-serine deaminase (SERD_D), EC 4.3.1.18
   D-Serine → Ammonium + Pyruvate  (cytosol)
   Genes: dsdA [b2366]

11. D-serine dehydrogenase (DSERDHr_f)
   Nicotinamide adenine dinucleotide phosphate + D-Serine → 2-Aminomalonate semialdehyde + H+ + Nicotinamide adenine dinucleotide phosphate - reduced  (cytosol)
   Genes: ydfG [b1539]

12. glycine C-acetyltransferase (GLYAT_f), EC 2.3.1.29
   Acetyl-CoA + Glycine → L-2-Amino-3-oxobutanoate + Coenzyme A  (cytosol)
   Genes: kbl [b3617]

13. glycine C-acetyltransferase (GLYAT_b), EC 2.3.1.29
   L-2-Amino-3-oxobutanoate + Coenzyme A → Acetyl-CoA + Glycine  (cytosol)
   Genes: kbl [b3617]

14. glycerate kinase (GLYCK2), EC 2.7.1.31
   ATP + (R)-Glycerate → D-Glycerate 2-phosphate + ADP + H+  (cytosol)
   Genes: garK [b3124]

15. L-threonine dehydrogenase (THRD), EC 1.1.1.103
   Nicotinamide adenine dinucleotide + L-Threonine → L-2-Amino-3-oxobutanoate + H+ + Nicotinamide adenine dinucleotide - reduced  (cytosol)
   Genes: tdh [b3616]

Genes: ydfG, kbl, glyA, serA, dsdA, garK, tdh, serC, tdcG, sdaA, sdaB, tnaA, serB